AGORA2 Escherichia coli P0298942 12: Tryptophan metabolism
Organism: Escherichia coli P0298942 12
11 reactions and 12 genes.

- 2 Acetyl-CoA ⇌ Acetoacetyl-CoA + Coenzyme A in the cytosol. Acetyl Coenzyme A C-Acetyltransferase (EC 2.3.1.9), encoded by (ECP029894212_RS04695 or ECP029894212_RS12190) or (ECP029894212_RS12190 or ECP029894212_RS09855 or ECP029894212_RS04695).
- chorismate + L-glutamine → anthranilate + L-glutamate + proton + Pyruvate in the cytosol. anthranilate synthase (EC 4.1.3.27), encoded by 1116149.3.1385_2_5.peg or 1116149.3.1386_1.peg.
- anthranilate + 5-Phospho-alpha-D-ribose 1-diphosphate → Diphosphate + N-(5-Phospho-D-ribosyl)anthranilate in the cytosol. anthranilate phosphoribosyltransferase (EC 2.4.2.18), encoded by 1116149.3.1385_2_5.peg.
- N-(5-Phospho-D-ribosyl)anthranilate ⇌ 1-(2-Carboxyphenylamino)-1-deoxy-D-ribulose 5-phosphate in the cytosol. phosphoribosylanthranilate isomerase (EC 5.3.1.24), encoded by 1116149.3.1384_9_6.peg.
- 1-(2-Carboxyphenylamino)-1-deoxy-D-ribulose 5-phosphate + proton → C-(3-Indolyl)-glycerol 3-phosphate + Carbon dioxide + Water in the cytosol. indole-3-glycerol-phosphate synthase (EC 4.1.1.48), encoded by 1116149.3.1384_9_6.peg.
- C-(3-Indolyl)-glycerol 3-phosphate + L-serine → Glyceraldehyde 3-phosphate + Water + L-tryptophan in the cytosol. tryptophan synthase (indoleglycerol phosphate) (EC 4.2.1.20), encoded by 1116149.3.1382_10.peg or 1116149.3.1383_11.peg.
- C-(3-Indolyl)-glycerol 3-phosphate ⇌ Glyceraldehyde 3-phosphate + Indole in the cytosol. (1S,2R)-1-C-(indol-3-yl)glycerol 3-phosphate (EC 4.2.1.20), encoded by ECP029894212_RS17190 and ECP029894212_RS17185.
- Indole + L-serine → Water + L-tryptophan in the cytosol. tryptophan synthase (indole) (EC 4.2.1.122, 4.2.1.20), encoded by ECP029894212_RS17185 and ECP029894212_RS17190.
- O2 + L-tryptophan → Carbon dioxide + Water + Indole-3-acetamide in the cytosol. Tryptophan 2-monooxygenase (EC 1.13.12.3), no gene assigned.
- Water + L-tryptophan → Indole + Ammonium + Pyruvate in the cytosol. Tryptophanase (L-tryptophan) irreversible, no gene assigned.
- chorismate + Ammonium → anthranilate + Water + proton + Pyruvate in the cytosol. anthranilate synthase 2 (EC 4.1.3.27), encoded by ECP029894212_RS17170 and ECP029894212_RS17175.

Genes: ECP029894212_RS04695, ECP029894212_RS12190, ECP029894212_RS09855, 1116149.3.1385_2_5.peg, 1116149.3.1386_1.peg, ECP029894212_RS17170, ECP029894212_RS17175, 1116149.3.1384_9_6.peg, 1116149.3.1382_10.peg, 1116149.3.1383_11.peg, ECP029894212_RS17185, ECP029894212_RS17190